One subsystem of EMBL GEMs Bradyrhizobium diazoefficiens USDA 110, a genome-scale metabolic model of Bradyrhizobium diazoefficiens USDA 110: 3 reactions and 3 genes.
The model file names no subsystems; reactions are grouped by the subsystem or pathway that their identifiers have in BiGG, VMH, KEGG or MetaCyc, so a group may be only a fragment of its pathway.

1. HPA permease
   H+ [periplasm] + 3 Hydroxyphenylacetic acid [periplasm] => H+ [cytosol] + 3 Hydroxyphenylacetic acid [cytosol]
   Genes: NP_767860.1 or NP_773209.1

2. HPA monooxygenase, EC 1.14.14.9
   H+ + NADH + O2 + 3 Hydroxyphenylacetic acid => H2O + NAD+ + 3-4-Dihydroxyphenylacetate  (cytosol)

3. Phenylacetic acid transport via outer membrane porin
   Phenylacetic acid [extracellular space] <=> Phenylacetic acid [periplasm]
   Genes: NP_769845.1

Subsystem: Aromatic Acid Breakdown